One subsystem of 762967.3 (emmamglass/ProbioticsAndWomensHealth), a genome-scale metabolic model of Sutterella parvirubra YIT 11816: 4 reactions and 6 genes.
The model file names no subsystems; reactions are grouped by the subsystem or pathway that their identifiers have in BiGG, VMH, KEGG or MetaCyc, so a group may be only a fragment of its pathway.
Gene identifiers with a prefix, such as sutt:SUTMEG_00530, appear to be sequence matches in KEGG and can belong to other species.

1. GALU, EC 2.7.7.9
   UTP + Glucose-1-phosphate <=> UDP-glucose + PPi  (cytosol)
   Genes: sutt:SUTMEG_00530

2. D-Altronate:NAD+ 3-oxidoreductase, EC 1.1.1.58
   D-Altronate + NAD <=> D-Tagaturonate + NADH + H+  (cytosol)
   Genes: sbu:SpiBuddy_3010

3. Xylulokinase, EC 2.7.1.17
   D-Lyxulose + ATP <=> D-Xylulose5-phosphate + ADP + H+  (cytosol)
   Genes: kau:B6264_17710 or sutk:FG381_04295

4. 2,5-dioxopentanoate:NADP+ 5-oxidoreductase, EC 1.2.1.26, 1.2.1.3
   2,5-Dioxopentanoate + H2O + NADP <=> NADPH + 2-Oxoglutarate + 2 H+  (cytosol)
   Genes: sutk:FG381_04580 or sutt:SUTMEG_12740

Subsystem: Pentose and glucuronate interconversions